EMBL GEMs Ruminococcus flavefaciens XPD3002: Oxidative Phosphorylation
Organism: Ruminococcus flavefaciens XPD3002
4 reactions and 1 gene.
The model file names no subsystems; reactions are grouped by the subsystem or pathway that their identifiers have in BiGG, VMH, KEGG or MetaCyc, so a group may be only a fragment of its pathway.

reaction | equation | compartment | EC | gene rule | PMID
CA2abc: Calcium transport via ABC system | ATP [cytosol] + H2O [cytosol] + Calcium [extracellular space] -> ADP [cytosol] + Calcium [cytosol] + H+ [cytosol] + Phosphate [cytosol] | several | 3.6.3.8 | WP_082334997.1 | -
CYTBD2pp: Cytochrome oxidase bd (menaquinol-8: 2 protons) (periplasm) | 2 H+ [cytosol] + Menaquinol 8 [cytosol] + 0.5 O2 [cytosol] -> H2O [cytosol] + Menaquinone 8 [cytosol] + 2 H+ [periplasm] | several | - | - | -
CYTBO3_4pp: Cytochrome oxidase bo3 (ubiquinol-8: 4 protons) (periplasm) | 4 H+ [cytosol] + 0.5 O2 [cytosol] + Ubiquinol-8 [cytosol] -> H2O [cytosol] + Ubiquinone-8 [cytosol] + 4 H+ [periplasm] | several | - | - | -
SUCD4: Succinate dehyrdogenase | FADH2 + Ubiquinone-8 -> FAD + Ubiquinol-8 | cytosol | - | - | -